One subsystem of Path2Models BMID000000140354, a genome-scale metabolic model of Streptomyces cattleya (strain ATCC 35852 / DSM 46488 / JCM 4925 / NBRC 14057 / NRRL 8057): 24 reactions and 33 genes.
The model assigns no subsystems; reactions are grouped by the KEGG pathway of their KEGG reaction, so a group may be only a fragment of its pathway. Arrows are two-way because the pipeline did not curate directions.

reaction | equation | compartment | EC | gene rule | PMID
R03898 | H2O + citraconate(2-) ⇌ D-erythro-3-methylmalate(2-) | intracellular | 4.2.1.35 | SCAT_4386 or SCAT_4387 or SCAT_p1679 or SCAT_p1680 | -
(2R,3S)-3-methylmalate:NAD+ oxidoreductase | NADH(2-) + CO(2) + 2-oxobutanoate ⇌ D-erythro-3-methylmalate(2-) + NAD(+) | intracellular | 1.1.1.85, 1.1.1.n5 | SCAT_4354 | -
L-Valine:NAD+ oxidoreductase(deaminating) | H(+) + NADH(2-) + NH4(+) + 3-methyl-2-oxobutanoate ⇌ L-valine zwitterion + H2O + NAD(+) | intracellular | 1.4.1.23, 1.4.1.9 | SCAT_3355 or SCAT_2698 or SCAT_3866 or SCAT_4355 or SCAT_5281 | -
3-Isopropylmalate:NAD+ oxidoreductase | H(+) + NADH(2-) + (2S)-2-isopropyl-3-oxosuccinate(2-) ⇌ NAD(+) + (2R,3S)-3-isopropylmalate(2-) | intracellular | 1.1.1.85 | SCAT_4354 | -
3-Isopropylmalate hydro-lyase | (2R,3S)-3-isopropylmalate(2-) ⇌ 2-isopropylmaleate(2-) + H2O | intracellular | 4.2.1.33 | SCAT_4386 or SCAT_4387 or SCAT_p1679 or SCAT_p1680 or MetaCyc_GJCM_7549_MONOMER or MetaCyc_GJCM_7550_MONOMER or MetaCyc_GJCM_4427_MONOMER or MetaCyc_GJCM_4428_MONOMER | -
2-Isopropylmalate hydro-lyase | (2S)-2-isopropylmalate(2-) ⇌ 2-isopropylmaleate(2-) + H2O | intracellular | 4.2.1.33 | SCAT_4386 or SCAT_4387 or SCAT_p1679 or SCAT_p1680 or MetaCyc_GJCM_7549_MONOMER or MetaCyc_GJCM_7550_MONOMER or MetaCyc_GJCM_4427_MONOMER or MetaCyc_GJCM_4428_MONOMER | -
L-leucine:NAD+ oxidoreductase (deaminating) | H(+) + NADH(2-) + NH4(+) + 4-methyl-2-oxopentanoate ⇌ L-leucine zwitterion + H2O + NAD(+) | intracellular | 1.4.1.9 | SCAT_2698 or SCAT_4355 or SCAT_5281 or MetaCyc_GJCM_5961_MONOMER or MetaCyc_GJCM_465_MONOMER | -
L-Leucine:2-oxoglutarate aminotransferase | 4-methyl-2-oxopentanoate + L-glutamate ⇌ L-leucine zwitterion + 2-oxoglutarate | intracellular | 2.6.1.42, 2.6.1.6, 2.6.1.67 | SCAT_2698 or SCAT_4355 or SCAT_5281 or MetaCyc_GJCM_2709_MONOMER or MetaCyc_GJCM_4393_MONOMER | -
L-Valine:2-oxoglutarate aminotransferase | 3-methyl-2-oxobutanoate + L-glutamate ⇌ L-valine zwitterion + 2-oxoglutarate | intracellular | 2.6.1.42, 2.6.1.6 | SCAT_2698 or SCAT_4355 or SCAT_5281 or SCAT_3355 or SCAT_3866 or MetaCyc_GJCM_2709_MONOMER or MetaCyc_GJCM_4393_MONOMER | -
L-Isoleucine:2-oxoglutarate aminotransferase | 2-oxoglutarate + L-isoleucine zwitterion ⇌ (S)-3-methyl-2-oxovalerate + L-glutamate | intracellular | 2.6.1.42, 2.6.1.67 | SCAT_2698 or SCAT_4355 or SCAT_5281 or MetaCyc_GJCM_2709_MONOMER or MetaCyc_GJCM_4393_MONOMER | -
(R)-2,3-Dihydroxy-3-methylpentanoate hydro-lyase | H2O + (S)-3-methyl-2-oxovalerate ⇌ (2R,3R)-2,3-dihydroxy-3-methylpentanoate | intracellular | 4.2.1.9 | SCAT_2602 or MetaCyc_GJCM_2613_MONOMER | -
(R)-2,3-Dihydroxy-3-methylpentanoate:NADP+ oxidoreductase (isomerizing) | H(+) + (R)-3-hydroxy-3-methyl-2-oxopentanoate + NADPH ⇌ (2R,3R)-2,3-dihydroxy-3-methylpentanoate + NADP(+) | intracellular | 1.1.1.86 | SCAT_4339 | -
(R)-2,3-Dihydroxy-3-methylbutanoate:NADP+ oxidoreductase (isomerizing) | H(+) + 3-hydroxy-3-methyl-2-oxobutanoate + NADPH ⇌ NADP(+) + 2,3-dihydroxy-3-methylbutanoate | intracellular | 1.1.1.86 | SCAT_4339 | -
2,3-Dihydroxy-3-methylbutanoate hydro-lyase | 2,3-dihydroxy-3-methylbutanoate ⇌ H2O + 3-methyl-2-oxobutanoate | intracellular | 4.2.1.9 | SCAT_2602 or MetaCyc_GJCM_2613_MONOMER | -
acetyl-CoA:3-methyl-2-oxobutanoate C-acetyltransferase (thioester-hydrolysing, carboxymethyl-forming) | H2O + acetyl-CoA(4-) + 3-methyl-2-oxobutanoate ⇌ H(+) + CoA + (2S)-2-isopropylmalate(2-) | intracellular | 2.3.3.13, 4.1.3.12 | SCAT_1577 or SCAT_4361 or MetaCyc_GJCM_1579_MONOMER | -
L-Valine:pyruvate aminotransferase | 3-methyl-2-oxobutanoate + L-alanine zwitterion ⇌ L-valine zwitterion + pyruvate | intracellular | 2.6.1.66 | SCAT_3866 or SCAT_2698 or SCAT_3355 or SCAT_4355 or SCAT_5281 | -
pyruvate:2-oxobutanoate acetaldehydetransferase (decarboxylating) | H(+) + 2-oxobutanoate + pyruvate ⇌ (S)-2-hydroxy-2-ethyl-3-oxobutanoate + CO(2) | intracellular | 2.2.1.6, 4.1.3.18 | SCAT_0190 or SCAT_4337 or SCAT_4338 or MetaCyc_GJCM_190_MONOMER or MetaCyc_GJCM_4375_MONOMER or MetaCyc_GJCM_4376_MONOMER | -
(S)-2-Aceto-2-hydroxybutanoate:NADP+ oxidoreductase (isomerizing) | (S)-2-hydroxy-2-ethyl-3-oxobutanoate ⇌ (R)-3-hydroxy-3-methyl-2-oxopentanoate | intracellular | 1.1.1.86, 5.4.99.3 | SCAT_4339 | -
pyruvate:pyruvate acetaldehydetransferase (decarboxylating) | H(+) + 2 pyruvate ⇌ CO(2) + 2-acetyllactate | intracellular | 2.2.1.6, 4.1.3.18 | SCAT_0190 or SCAT_4337 or SCAT_4338 or MetaCyc_GJCM_190_MONOMER or MetaCyc_GJCM_4375_MONOMER or MetaCyc_GJCM_4376_MONOMER | -
2-Acetolactate methylmutase | 3-hydroxy-3-methyl-2-oxobutanoate ⇌ 2-acetyllactate | intracellular | 1.1.1.86, 5.4.99.3 | SCAT_4339 | -
R01652 | H(+) + (2S)-2-isopropyl-3-oxosuccinate(2-) ⇌ CO(2) + 4-methyl-2-oxopentanoate | intracellular | 1.1.1.85 | SCAT_4354 | -
L-Isoleucine:NAD+ oxidoreductase(deaminating) | H2O + L-isoleucine zwitterion + NAD(+) ⇌ H(+) + NADH(2-) + NH4(+) + (S)-3-methyl-2-oxovalerate | intracellular | 1.4.1.9 | SCAT_2698 or SCAT_4355 or SCAT_5281 | -
L-threonine ammonia-lyase (2-oxobutanoate-forming) | NH4(+) + 2-oxobutanoate ⇌ L-threonine zwitterion | intracellular | 4.3.1.19 | SCAT_3840 or MetaCyc_GJCM_3873_MONOMER or MetaCyc_GJCM_4337_MONOMER | -
(R)-2-Methylmalate hydro-lyase | H2O + citraconate(2-) ⇌ D-citramalate(2-) | intracellular | 4.2.1.35 | SCAT_4386 or SCAT_4387 or SCAT_p1679 or SCAT_p1680 | -

Subsystem: Valine, leucine and isoleucine biosynthesis